Pathway: Biosynthesis of nucleotide sugars - Indolivaga capnocytophagoides SMU001
KEGG pathway icn01250
Organism: Indolivaga capnocytophagoides SMU001
Derived from the reference map by orthology, which does not show that the pathway is active here.
Only part of this genome's gene assignments is listed here.
Class: Pathway map

## Reactions
UDP-glucose <=> UDP-alpha-D-galactose (R00291, EC 5.1.3.2). Catalysed by UDP-glucose 4-epimerase: galE (DCPSUM001_16840).
